Pathway: Histidine metabolism - Brucella anthropi ATCC 49188
KEGG pathway oan00340
Organism: Brucella anthropi ATCC 49188 (Prokaryotes > Bacteria > Alphaproteobacteria > Brucella)
The steps and any description are KEGG's general ones. This genome's genes are matched to them by orthology.
Class: Metabolism > Amino acid metabolism

Histidine biosynthesis, PRPP => histidine (module M00026, complete in this genome):
Step 1: 5-Phospho-alpha-D-ribose 1-diphosphate <=> 1-(5-Phospho-D-ribosyl)-ATP. 1-(5-Phospho-D-ribosyl)-ATP + Diphosphate <=> ATP + 5-Phospho-alpha-D-ribose 1-diphosphate (R01071, EC 2.4.2.17). Catalysed by ATP phosphoribosyltransferase: Oant_3019; ATP phosphoribosyltransferase regulatory subunit: Oant_3018.
Step 2: 1-(5-Phospho-D-ribosyl)-ATP => Phosphoribosyl-AMP. 1-(5-Phospho-D-ribosyl)-ATP + H2O <=> Phosphoribosyl-AMP + Diphosphate (R04035, EC 3.6.1.31). Catalysed by phosphoribosyl-ATP pyrophosphohydrolase: Oant_0833.
Step 3: Phosphoribosyl-AMP => 5-(5-Phospho-D-ribosylaminoformimino)-1-(5-phosphoribosyl)-imidazole-4-carboxamide. Phosphoribosyl-AMP + H2O <=> 5-(5-Phospho-D-ribosylaminoformimino)-1-(5-phosphoribosyl)-imidazole-4-carboxamide (R04037, EC 3.5.4.19). Catalysed by phosphoribosyl-AMP cyclohydrolase: Oant_2159.
Step 4: 5-(5-Phospho-D-ribosylaminoformimino)-1-(5-phosphoribosyl)-imidazole-4-carboxamide <=> N-(5'-Phospho-D-1'-ribulosylformimino)-5-amino-1-(5''-phospho-D-ribosyl)-4-imidazolecarboxamide (R04640, EC 5.3.1.16). Catalysed by phosphoribosylformimino-5-aminoimidazole carboxamide ribotide isomerase: Oant_0835.
Step 5: N-(5'-Phospho-D-1'-ribulosylformimino)-5-amino-1-(5''-phospho-D-ribosyl)-4-imidazolecarboxamide => D-erythro-1-(Imidazol-4-yl)glycerol 3-phosphate. N-(5'-Phospho-D-1'-ribulosylformimino)-5-amino-1-(5''-phospho-D-ribosyl)-4-imidazolecarboxamide + L-Glutamine <=> D-erythro-1-(Imidazol-4-yl)glycerol 3-phosphate + 1-(5'-Phosphoribosyl)-5-amino-4-imidazolecarboxamide + L-Glutamate (R04558, EC 4.3.2.10). Catalysed by imidazole glycerol-phosphate synthase subunit HisF: Oant_0834; imidazole glycerol-phosphate synthase subunit HisH: Oant_0836.
Step 6: D-erythro-1-(Imidazol-4-yl)glycerol 3-phosphate => 3-(Imidazol-4-yl)-2-oxopropyl phosphate. D-erythro-1-(Imidazol-4-yl)glycerol 3-phosphate <=> 3-(Imidazol-4-yl)-2-oxopropyl phosphate + H2O (R03457, EC 4.2.1.19). Catalysed by imidazoleglycerol-phosphate dehydratase: Oant_0838.
Step 7: 3-(Imidazol-4-yl)-2-oxopropyl phosphate <=> L-Histidinol phosphate. L-Histidinol phosphate + 2-Oxoglutarate <=> 3-(Imidazol-4-yl)-2-oxopropyl phosphate + L-Glutamate (R03243, EC 2.6.1.9). Catalysed by histidinol-phosphate aminotransferase: Oant_0993, Oant_2648, Oant_3575.
Step 8: L-Histidinol phosphate => L-Histidinol. L-Histidinol phosphate + H2O <=> L-Histidinol + Orthophosphate (R03013, EC 3.1.3.15). Catalysed by histidinol-phosphatase: Oant_4282.
Step 9: L-Histidinol => L-Histidinal. L-Histidinol + NAD+ <=> L-Histidinal + NADH + H+ (R03012, EC 1.1.1.23). Catalysed by histidinol dehydrogenase: Oant_0326, Oant_3581.
Step 10: L-Histidinal => L-Histidine. L-Histidinal + H2O + NAD+ <=> L-Histidine + NADH + H+ (R01163, EC 1.1.1.23). Catalysed by histidinol dehydrogenase: Oant_0326, Oant_3581.

Histidine degradation, histidine => N-formiminoglutamate => glutamate (module M00045, complete in this genome):
Step 1: L-Histidine => Urocanate. L-Histidine <=> Urocanate + Ammonia (R01168, EC 4.3.1.3). Catalysed by histidine ammonia-lyase: Oant_1435.
Step 2: Urocanate => 4-Imidazolone-5-propanoate. 4-Imidazolone-5-propanoate <=> Urocanate + H2O (R02914, EC 4.2.1.49). Catalysed by urocanate hydratase: Oant_1433.
Step 3: 4-Imidazolone-5-propanoate => N-Formimino-L-glutamate. 4-Imidazolone-5-propanoate + H2O <=> N-Formimino-L-glutamate (R02288, EC 3.5.2.7). Catalysed by imidazolonepropionase: Oant_1436.
Step 4: N-Formimino-L-glutamate => N-Formyl-L-glutamate. N-Formimino-L-glutamate + H2O <=> N-Formyl-L-glutamate + Ammonia (R02286, EC 3.5.3.13). Catalysed by formimidoylglutamate deiminase: Oant_1437.
Step 5: N-Formyl-L-glutamate => L-Glutamate. N-Formyl-L-glutamate + H2O <=> Formate + L-Glutamate (R00525, EC 3.5.1.68). Catalysed by N-formylglutamate deformylase: Oant_1434.

Further reactions:
- Imidazole-4-acetaldehyde => Imidazole-4-acetate. Imidazole-4-acetaldehyde + NAD+ + H2O <=> Imidazole-4-acetate + NADH + H+ (R04065, EC 1.2.1.3). Catalysed by aldehyde dehydrogenase (NAD+): Oant_1286, Oant_2836, Oant_3782.

Modules complete in this genome:
- Histidine biosynthesis, PRPP => histidine (M00026)
- Histidine degradation, histidine => N-formiminoglutamate => glutamate (M00045)
